AGORA2 Escherichia coli KTE213: Thiamine metabolism
Organism: Escherichia coli KTE213
15 reactions and 22 genes.

reaction | equation | compartment | EC | gene rule | PMID
4-amino-5-hydroxymethyl-2-methylpyrimidine synthetase | 5-amino-1-(5-phospho-D-ribosyl)imidazole + Water → 4-Amino-5-hydroxymethyl-2-methylpyrimidine + glycolaldehyde + 0.5 O2 + hydrogenphosphate | cytosol | - | A171_RS05050 | -
hydroxymethylpyrimidine kinase (ATP) | 4-Amino-5-hydroxymethyl-2-methylpyrimidine + ATP → 4-Amino-2-methyl-5-phosphomethylpyrimidine + ADP + proton | cytosol | 2.7.1.49 | A171_RS15205 | -
phosphomethylpyrimidine kinase | 4-Amino-2-methyl-5-phosphomethylpyrimidine + ATP → 2-Methyl-4-amino-5-hydroxymethylpyrimidine diphosphate + ADP | cytosol | 2.7.4.7 | 1181759.3.1748_18.peg | -
thiamine-phosphate diphosphorylase | 2-Methyl-4-amino-5-hydroxymethylpyrimidine diphosphate + 4-Methyl-5-(2-phosphoethyl)-thiazole + proton → Diphosphate + Thiamin monophosphate | cytosol | 2.5.1.3 | A171_RS05055 | -
Thiamin Phosphatase | Water + Thiamin monophosphate → hydrogenphosphate + Thiamin | cytosol | 3.1.3.1, 3.1.3.100, 3.1.3.2 | WP_001309561.1 | -
thiamine kinase | ATP + Thiamin → ADP + proton + Thiamin monophosphate | cytosol | 2.7.1.89 | A171_RS19970 or WP_001116587.1 | -
thiamine-phosphate kinase | ATP + Thiamin monophosphate → ADP + Thiamine diphosphate | cytosol | 2.7.4.16 | WP_000742099.1 or A171_RS00750 | -
Thiamine-phosphate diphosphorylase | 2-Methyl-4-amino-5-hydroxymethylpyrimidine diphosphate + 4-Methyl-5-[2-(phosphonooxy)ethyl]-1,3-thiazole-2-carboxylate + 2 proton ⇌ Carbon dioxide + Diphosphate + Thiamin monophosphate | cytosol | - | 1181759.3.3856_5.peg | -
thiaminase | Water + Thiamin → 4-Amino-5-hydroxymethyl-2-methylpyrimidine + 4-Methyl-5-(2-hydroxyethyl)-thiazole + proton | cytosol | 3.5.99.2 | A171_RS22760 or WP_001237072.1 | -
hydroxyethylthiazole kinase | 4-Methyl-5-(2-hydroxyethyl)-thiazole + ATP → 4-Methyl-5-(2-phosphoethyl)-thiazole + ADP + proton | cytosol | 2.7.1.50 | A171_RS15200 or WP_001195596.1 | -
4-amino-2-methyl-5-phosphomethylpyrimidine synthetase | 5-amino-1-(5-phospho-D-ribosyl)imidazole + Water + Nicotinamide adenine dinucleotide → 4-Amino-2-methyl-5-phosphomethylpyrimidine + 2 Formate + 3 proton + Nicotinamide adenine dinucleotide - reduced | cytosol | - | - | -
4-amino-2-methyl-5-phosphomethylpyrimidine synthetase | 5-amino-1-(5-phospho-D-ribosyl)imidazole + S-Adenosyl-L-methionine → 4-Amino-2-methyl-5-phosphomethylpyrimidine + carbon monoxide + 5-Deoxyadenosine + Formate + 2 proton + L-methionine | cytosol | - | 1181759.3.3857_16.peg | -
tRNA uracil 4-sulfurtransferase | Adenylyl-[ThiS protein] + S-sulfanylcysteine-[IscS protein] + Nicotinamide adenine dinucleotide phosphate - reduced ⇌ AMP + HS-[IscS protein] + Nicotinamide adenine dinucleotide phosphate + Thiocarboxy-[ThiS protein] | cytosol | - | 1181759.3.4800_15.peg | -
Thiazole synthase | 1-deoxy-D-xylulose 5-phosphate + Iminoglycine + Thiocarboxy-[ThiS protein] ⇌ 2-[(2R,5Z)-2-Carboxy-4-methylthiazol-5(2H)-ylidene]ethyl phosphate + 2 Water + proton + [ThiS protein] | cytosol | - | 1181759.3.3853.peg | -
thiazole phosphate synthesis | ATP + L-cysteine + 1-deoxy-D-xylulose 5-phosphate + L-tyrosine → 4-Hydroxy-benzyl alcohol + 4-Methyl-5-(2-phosphoethyl)-thiazole + L-alanine + AMP + Carbon dioxide + Water + proton + Diphosphate | cytosol | - | A171_RS05070 and (A171_RS05065 or WP_001166230.1) and WP_000144598.1 and unknown gene and A171_RS05060 and unknown gene | -

Genes: A171_RS05050, 1181759.3.3857_16.peg, 1181759.3.3853.peg, A171_RS15200, WP_001195596.1, A171_RS15205, 1181759.3.1748_18.peg, 1181759.3.4800_15.peg, WP_001309561.1, A171_RS05070, A171_RS05065, WP_001166230.1, WP_000144598.1, A171_RS05060, A171_RS19970, WP_001116587.1, A171_RS22760, WP_001237072.1, WP_000742099.1, A171_RS00750, A171_RS05055, 1181759.3.3856_5.peg